Pathway: Sulfur relay system - Variovorax sp. PAMC28562
KEGG pathway vax04122
Organism: Variovorax sp. PAMC28562 (Prokaryotes > Bacteria > Betaproteobacteria > Variovorax)
Derived from the reference map by orthology, which does not show that the pathway is active here.
Class: Genetic Information Processing > Folding, sorting and degradation

[Interactions and regulation (reference wiring, genes placed by orthology)]
- Key: -> activation, -| inhibition, => induced expression, =| repressed expression, --- binding, -+- dissociation, ..> indirect effect, -/- lost interaction, ... state change.
- H7F36_20425 [iscS] -> H7F36_11875 [TST]
- H7F36_20425 [iscS] -> H7F36_00315 [tusA]
- H7F36_20945 [moaD] --- moeB
- H7F36_20945 [moaD] -> H7F36_20940 [MOCS2B]
- H7F36_20425 [iscS] -> moeB

[Genes]
- H7F36_20425: IscS subfamily cysteine desulfurase [K04487; EC 2.8.1.7]
- H7F36_11875: sulfurtransferase [K01011; EC 2.8.1.1, 2.8.1.2]
- H7F36_00315: sulfurtransferase TusA family protein [K04085; EC 2.8.1.-]
- mnmA (H7F36_04040): (GenBank) tRNA 2-thiouridine(34) synthase MnmA [K00566; EC 2.8.1.13]
- H7F36_20940: molybdenum cofactor biosynthesis protein MoaE [K03635; EC 2.8.1.12]
- moaA (H7F36_15755): (GenBank) GTP 3',8-cyclase MoaA [K03639; EC 4.1.99.22]
- H7F36_20945: MoaD/ThiS family protein [K03636]
- moeB (H7F36_10555): (GenBank) molybdopterin-synthase adenylyltransferase MoeB [K21029; EC 2.7.7.80]
- moaC (H7F36_04900): (GenBank) cyclic pyranopterin monophosphate synthase MoaC [K03637; EC 4.6.1.17]
- mog (H7F36_13540): (GenBank) molybdopterin adenylyltransferase [K03831; EC 2.7.7.75]
- thiS (H7F36_21300): (GenBank) sulfur carrier protein ThiS [K03154]
